Reactions with no subsystem in an organism or community that the file does not name (part 123 of 174)
Subsystem of irreversible_cochliobolus_maize_leaf_community (niazchebuet/mazie_CH), a genome-scale metabolic model of an organism or community that the file does not name. It holds 3767 reactions and 3447 genes.

2975. (rev) (MR00907[c]_REV)
   Protein-N-Ubiquityl-Lysine + Diphosphate + AMP -> Ubiquitin + Protein-L-Lysine + ATP  (cytosol)
   Genes: GRMZM2G146354 or GRMZM2G123212 or GRMZM2G146354 or GRMZM2G040803 or GRMZM2G146354 or GRMZM2G150489 or GRMZM2G146354 or GRMZM2G069215 or GRMZM2G146354 or GRMZM2G148249 or GRMZM2G146354 or GRMZM2G307567 or GRMZM2G146354 or GRMZM2G025214 or GRMZM2G146354 or GRMZM2G010488 or GRMZM2G146354 or GRMZM2G349344 or GRMZM2G146354 or AY542798.1_FGP003 or GRMZM2G146354 or GRMZM2G032821 or GRMZM2G146354 or GRMZM2G085691 or GRMZM2G146354 or GRMZM2G031624 or GRMZM2G146354 or GRMZM2G063394 or GRMZM2G146354 or GRMZM2G331368 or GRMZM2G146354 or GRMZM2G145123 or GRMZM2G146354 or GRMZM2G304010 or GRMZM2G146354 or GRMZM2G152857 or GRMZM2G146354 or GRMZM2G059042 or GRMZM2G146354 or GRMZM2G135629 or GRMZM2G146354 or GRMZM2G169690 or GRMZM2G146354 or GRMZM5G855994 or GRMZM2G146354 or GRMZM2G406758 or GRMZM2G146354 or GRMZM2G002227 or GRMZM2G146354 or GRMZM2G433433 or GRMZM2G146354 or GRMZM2G452016 or GRMZM2G146354 or GRMZM2G065612 or GRMZM2G146354 or GRMZM2G099648 or GRMZM2G146354 or GRMZM2G305822 or GRMZM2G146354 or GRMZM2G075104 or GRMZM2G146354 or GRMZM2G402015 or GRMZM2G146354 or GRMZM2G152919 or GRMZM2G146354 or GRMZM2G001024 or GRMZM2G146354 or GRMZM2G328988 or GRMZM2G146354 or AC197705.4_FGP006 or GRMZM2G146354 or GRMZM2G141922 or GRMZM2G146354 or GRMZM2G339151 or GRMZM2G146354 or GRMZM5G821267 or GRMZM2G146354 or GRMZM2G019777 or GRMZM2G146354 or GRMZM2G027131 or GRMZM2G146354 or AC191534.3_FGP003 or GRMZM2G146354 or GRMZM2G312110 or GRMZM2G146354 or GRMZM2G461586 or GRMZM2G146354 or GRMZM2G315431 or GRMZM2G146354 or GRMZM2G100090 or GRMZM2G146354 or GRMZM2G092550 or GRMZM2G146354 or GRMZM2G181378 or GRMZM2G146354 or AC233865.1_FGP004 or GRMZM2G146354 or GRMZM2G057436 or GRMZM2G146354 or GRMZM2G104769 or GRMZM2G146354 or GRMZM2G380619 or GRMZM2G146354 or GRMZM2G124297 or GRMZM2G146354 or GRMZM2G069162 or GRMZM2G146354 or GRMZM2G461447 or GRMZM2G146354 or GRMZM2G129431 or GRMZM2G146354 or GRMZM2G034622 or GRMZM2G146354 or GRMZM2G435979 or GRMZM2G146354 or GRMZM2G095887 or GRMZM2G146354 or GRMZM2G073310 or GRMZM2G146354 or GRMZM2G035601 or GRMZM2G146354 or GRMZM2G125034 or GRMZM2G146354 or GRMZM2G090190 or GRMZM2G146354 or GRMZM2G461948 or GRMZM2G146354 or GRMZM2G324540 or GRMZM2G146354 or GRMZM2G389462 or GRMZM2G146354 or GRMZM2G132671 or GRMZM2G146354 or GRMZM2G160370 or GRMZM2G146354 or GRMZM2G062499 or GRMZM2G146354 or GRMZM2G037314 or GRMZM2G146354 or GRMZM2G071484 or GRMZM2G146354 or GRMZM2G303964 or GRMZM2G146354 or GRMZM2G041141 or GRMZM2G146354 or GRMZM2G169994 or GRMZM2G146354 or GRMZM2G168980 or GRMZM2G146354 or GRMZM2G050734 or GRMZM2G146354 or GRMZM2G151204 or GRMZM2G146354 or GRMZM2G104920 or GRMZM2G146354 or GRMZM2G128131 or GRMZM2G146354 or GRMZM2G025037 or GRMZM2G146354 or GRMZM2G053511 or GRMZM2G146354 or GRMZM2G475702 or GRMZM2G146354 or GRMZM2G127690 or GRMZM2G146354 or GRMZM5G811633 or GRMZM2G146354 or GRMZM2G310410 or GRMZM2G146354 or GRMZM2G127524 or GRMZM2G146354 or GRMZM2G471733 or GRMZM2G146354 or GRMZM2G017852 or GRMZM2G146354 or GRMZM2G101754 or GRMZM2G146354 or GRMZM2G126795 or GRMZM2G146354 or GRMZM2G020196 or GRMZM2G146354 or GRMZM2G301512 or GRMZM2G146354 or GRMZM2G153127 or GRMZM2G146354 or GRMZM2G541193 or GRMZM2G146354 or GRMZM2G438938 or GRMZM2G146354 or GRMZM2G400439 or GRMZM2G146354 or GRMZM2G013971 or GRMZM2G146354 or GRMZM2G081912 or GRMZM2G146354 or uce1 or GRMZM2G146354 or GRMZM2G033521 or GRMZM2G146354 or GRMZM2G411536 or GRMZM2G146354 or GRMZM2G351387 or GRMZM2G146354 or GRMZM2G115000 or GRMZM2G146354 or GRMZM2G376085 or GRMZM2G146354 or GRMZM2G135713 or GRMZM2G146354 or GRMZM2G027375 or GRMZM2G146354 or GRMZM2G152461 or GRMZM2G146354 or GRMZM2G013776 or GRMZM2G146354 or GRMZM2G092128 or GRMZM2G146354 or GRMZM2G314412 or GRMZM2G146354 or GRMZM2G389789 or GRMZM2G146354 or GRMZM2G018059 or GRMZM2G146354 or GRMZM2G361100 or GRMZM2G146354 or GRMZM2G098128 or GRMZM2G146354 or GRMZM2G021299 or GRMZM2G146354 or GRMZM2G425965 or GRMZM2G146354 or GRMZM2G080439 or GRMZM2G146354 or GRMZM2G007486 or GRMZM2G146354 or GRMZM2G476914 or GRMZM2G146354 or GRMZM2G055052 or GRMZM2G146354 or GRMZM5G891990 or GRMZM2G146354 or GRMZM2G030805 or GRMZM2G146354 or GRMZM2G046848 or GRMZM2G146354 or GRMZM2G373329 or GRMZM2G146354 or GRMZM2G069070 or GRMZM2G146354 or GRMZM2G092652 or GRMZM2G146354 or GRMZM2G136313 or GRMZM2G146354 or GRMZM5G893055 or GRMZM2G146354 or GRMZM2G037698 or GRMZM2G146354 or GRMZM2G000540 or GRMZM2G146354 or GRMZM2G160304 or GRMZM2G123212 or GRMZM2G040803 or GRMZM2G123212 or GRMZM2G150489 or GRMZM2G123212 or GRMZM2G069215 or GRMZM2G123212 or GRMZM2G148249 or GRMZM2G123212 or GRMZM2G307567 or GRMZM2G123212 or GRMZM2G025214 or GRMZM2G123212 or GRMZM2G010488 or GRMZM2G123212 or GRMZM2G349344 or GRMZM2G123212 or AY542798.1_FGP003 or GRMZM2G123212 or GRMZM2G032821 or GRMZM2G123212 or GRMZM2G085691 or GRMZM2G123212 or GRMZM2G031624 or GRMZM2G123212 or GRMZM2G063394 or GRMZM2G123212 or GRMZM2G331368 or GRMZM2G123212 or GRMZM2G145123 or GRMZM2G123212 or GRMZM2G304010 or GRMZM2G123212 or GRMZM2G152857 or GRMZM2G123212 or GRMZM2G059042 or GRMZM2G123212 or GRMZM2G135629 or GRMZM2G123212 or GRMZM2G169690 or GRMZM2G123212 or GRMZM5G855994 or GRMZM2G123212 or GRMZM2G406758 or GRMZM2G123212 or GRMZM2G002227 or GRMZM2G123212 or GRMZM2G433433 or GRMZM2G123212 or GRMZM2G452016 or GRMZM2G123212 or GRMZM2G065612 or GRMZM2G123212 or GRMZM2G099648 or GRMZM2G123212 or GRMZM2G305822 or GRMZM2G123212 or GRMZM2G075104 or GRMZM2G123212 or GRMZM2G402015 or GRMZM2G123212 or GRMZM2G152919 or GRMZM2G123212 or GRMZM2G001024 or GRMZM2G123212 or GRMZM2G328988 or GRMZM2G123212 or AC197705.4_FGP006 or GRMZM2G123212 or GRMZM2G141922 or GRMZM2G123212 or GRMZM2G339151 or GRMZM2G123212 or GRMZM5G821267 or GRMZM2G123212 or GRMZM2G019777 or GRMZM2G123212 or GRMZM2G027131 or GRMZM2G123212 or AC191534.3_FGP003 or GRMZM2G123212 or GRMZM2G312110 or GRMZM2G123212 or GRMZM2G461586 or GRMZM2G123212 or GRMZM2G315431 or GRMZM2G123212 or GRMZM2G100090 or GRMZM2G123212 or GRMZM2G092550 or GRMZM2G123212 or GRMZM2G181378 or GRMZM2G123212 or AC233865.1_FGP004 or GRMZM2G123212 or GRMZM2G057436 or GRMZM2G123212 or GRMZM2G104769 or GRMZM2G123212 or GRMZM2G380619 or GRMZM2G123212 or GRMZM2G124297 or GRMZM2G123212 or GRMZM2G069162 or GRMZM2G123212 or GRMZM2G461447 or GRMZM2G123212 or GRMZM2G129431 or GRMZM2G123212 or GRMZM2G034622 or GRMZM2G123212 or GRMZM2G435979 or GRMZM2G123212 or GRMZM2G095887 or GRMZM2G123212 or GRMZM2G073310 or GRMZM2G123212 or GRMZM2G035601 or GRMZM2G123212 or GRMZM2G125034 or GRMZM2G123212 or GRMZM2G090190 or GRMZM2G123212 or GRMZM2G461948 or GRMZM2G123212 or GRMZM2G324540 or GRMZM2G123212 or GRMZM2G389462 or GRMZM2G123212 or GRMZM2G132671 or GRMZM2G123212 or GRMZM2G160370 or GRMZM2G123212 or GRMZM2G062499 or GRMZM2G123212 or GRMZM2G037314 or GRMZM2G123212 or GRMZM2G071484 or GRMZM2G123212 or GRMZM2G303964 or GRMZM2G123212 or GRMZM2G041141 or GRMZM2G123212 or GRMZM2G169994 or GRMZM2G123212 or GRMZM2G168980 or GRMZM2G123212 or GRMZM2G050734 or GRMZM2G123212 or GRMZM2G151204 or GRMZM2G123212 or GRMZM2G104920 or GRMZM2G123212 or GRMZM2G128131 or GRMZM2G123212 or GRMZM2G025037 or GRMZM2G123212 or GRMZM2G053511 or GRMZM2G123212 or GRMZM2G475702 or GRMZM2G123212 or GRMZM2G127690 or GRMZM2G123212 or GRMZM5G811633 or GRMZM2G123212 or GRMZM2G310410 or GRMZM2G123212 or GRMZM2G127524 or GRMZM2G123212 or GRMZM2G471733 or GRMZM2G123212 or GRMZM2G017852 or GRMZM2G123212 or GRMZM2G101754 or GRMZM2G123212 or GRMZM2G126795 or GRMZM2G123212 or GRMZM2G020196 or GRMZM2G123212 or GRMZM2G301512 or GRMZM2G123212 or GRMZM2G153127 or GRMZM2G123212 or GRMZM2G541193 or GRMZM2G123212 or GRMZM2G438938 or GRMZM2G123212 or GRMZM2G400439 or GRMZM2G123212 or GRMZM2G013971 or GRMZM2G123212 or GRMZM2G081912 or GRMZM2G123212 or uce1 or GRMZM2G123212 or GRMZM2G033521 or GRMZM2G123212 or GRMZM2G411536 or GRMZM2G123212 or GRMZM2G351387 or GRMZM2G123212 or GRMZM2G115000 or GRMZM2G123212 or GRMZM2G376085 or GRMZM2G123212 or GRMZM2G135713 or GRMZM2G123212 or GRMZM2G027375 or GRMZM2G123212 or GRMZM2G152461 or GRMZM2G123212 or GRMZM2G013776 or GRMZM2G123212 or GRMZM2G092128 or GRMZM2G123212 or GRMZM2G314412 or GRMZM2G123212 or GRMZM2G389789 or GRMZM2G123212 or GRMZM2G018059 or GRMZM2G123212 or GRMZM2G361100 or GRMZM2G123212 or GRMZM2G098128 or GRMZM2G123212 or GRMZM2G021299 or GRMZM2G123212 or GRMZM2G425965 or GRMZM2G123212 or GRMZM2G080439 or GRMZM2G123212 or GRMZM2G007486 or GRMZM2G123212 or GRMZM2G476914 or GRMZM2G123212 or GRMZM2G055052 or GRMZM2G123212 or GRMZM5G891990 or GRMZM2G123212 or GRMZM2G030805 or GRMZM2G123212 or GRMZM2G046848 or GRMZM2G123212 or GRMZM2G373329 or GRMZM2G123212 or GRMZM2G069070 or GRMZM2G123212 or GRMZM2G092652 or GRMZM2G123212 or GRMZM2G136313 or GRMZM2G123212 or GRMZM5G893055 or GRMZM2G123212 or GRMZM2G037698 or GRMZM2G123212 or GRMZM2G000540 or GRMZM2G123212 or GRMZM2G160304 or GRMZM2G040803 or GRMZM2G150489 or GRMZM2G040803 or GRMZM2G069215 or GRMZM2G040803 or GRMZM2G148249 or GRMZM2G040803 or GRMZM2G307567 or GRMZM2G040803 or GRMZM2G025214 or GRMZM2G040803 or GRMZM2G010488 or GRMZM2G040803 or GRMZM2G349344 or GRMZM2G040803 or AY542798.1_FGP003 or GRMZM2G040803 or GRMZM2G032821 or GRMZM2G040803 or GRMZM2G085691 or GRMZM2G040803 or GRMZM2G031624 or GRMZM2G040803 or GRMZM2G063394 or GRMZM2G040803 or GRMZM2G331368 or GRMZM2G040803 or GRMZM2G145123 or GRMZM2G040803 or GRMZM2G304010 or GRMZM2G040803 or GRMZM2G152857 or GRMZM2G040803 or GRMZM2G059042 or GRMZM2G040803 or GRMZM2G135629 or GRMZM2G040803 or GRMZM2G169690 or GRMZM2G040803 or GRMZM5G855994 or GRMZM2G040803 or GRMZM2G406758 or GRMZM2G040803 or GRMZM2G002227 or GRMZM2G040803 or GRMZM2G433433 or GRMZM2G040803 or GRMZM2G452016 or GRMZM2G040803 or GRMZM2G065612 or GRMZM2G040803 or GRMZM2G099648 or GRMZM2G040803 or GRMZM2G305822 or GRMZM2G040803 or GRMZM2G075104 or GRMZM2G040803 or GRMZM2G402015 or GRMZM2G040803 or GRMZM2G152919 or GRMZM2G040803 or GRMZM2G001024 or GRMZM2G040803 or GRMZM2G328988 or GRMZM2G040803 or AC197705.4_FGP006 or GRMZM2G040803 or GRMZM2G141922 or GRMZM2G040803 or GRMZM2G339151 or GRMZM2G040803 or GRMZM5G821267 or GRMZM2G040803 or GRMZM2G019777 or GRMZM2G040803 or GRMZM2G027131 or GRMZM2G040803 or AC191534.3_FGP003 or GRMZM2G040803 or GRMZM2G312110 or GRMZM2G040803 or GRMZM2G461586 or GRMZM2G040803 or GRMZM2G315431 or GRMZM2G040803 or GRMZM2G100090 or GRMZM2G040803 or GRMZM2G092550 or GRMZM2G040803 or GRMZM2G181378 or GRMZM2G040803 or AC233865.1_FGP004 or GRMZM2G040803 or GRMZM2G057436 or GRMZM2G040803 or GRMZM2G104769 or GRMZM2G040803 or GRMZM2G380619 or GRMZM2G040803 or GRMZM2G124297 or GRMZM2G040803 or GRMZM2G069162 or GRMZM2G040803 or GRMZM2G461447 or GRMZM2G040803 or GRMZM2G129431 or GRMZM2G040803 or GRMZM2G034622 or GRMZM2G040803 or GRMZM2G435979 or GRMZM2G040803 or GRMZM2G095887 or GRMZM2G040803 or GRMZM2G073310 or GRMZM2G040803 or GRMZM2G035601 or GRMZM2G040803 or GRMZM2G125034 or GRMZM2G040803 or GRMZM2G090190 or GRMZM2G040803 or GRMZM2G461948 or GRMZM2G040803 or GRMZM2G324540 or GRMZM2G040803 or GRMZM2G389462 or GRMZM2G040803 or GRMZM2G132671 or GRMZM2G040803 or GRMZM2G160370 or GRMZM2G040803 or GRMZM2G062499 or GRMZM2G040803 or GRMZM2G037314 or GRMZM2G040803 or GRMZM2G071484 or GRMZM2G040803 or GRMZM2G303964 or GRMZM2G040803 or GRMZM2G041141 or GRMZM2G040803 or GRMZM2G169994 or GRMZM2G040803 or GRMZM2G168980 or GRMZM2G040803 or GRMZM2G050734 or GRMZM2G040803 or GRMZM2G151204 or GRMZM2G040803 or GRMZM2G104920 or GRMZM2G040803 or GRMZM2G128131 or GRMZM2G040803 or GRMZM2G025037 or GRMZM2G040803 or GRMZM2G053511 or GRMZM2G040803 or GRMZM2G475702 or GRMZM2G040803 or GRMZM2G127690 or GRMZM2G040803 or GRMZM5G811633 or GRMZM2G040803 or GRMZM2G310410 or GRMZM2G040803 or GRMZM2G127524 or GRMZM2G040803 or GRMZM2G471733 or GRMZM2G040803 or GRMZM2G017852 or GRMZM2G040803 or GRMZM2G101754 or GRMZM2G040803 or GRMZM2G126795 or GRMZM2G040803 or GRMZM2G020196 or GRMZM2G040803 or GRMZM2G301512 or GRMZM2G040803 or GRMZM2G153127 or GRMZM2G040803 or GRMZM2G541193 or GRMZM2G040803 or GRMZM2G438938 or GRMZM2G040803 or GRMZM2G400439 or GRMZM2G040803 or GRMZM2G013971 or GRMZM2G040803 or GRMZM2G081912 or GRMZM2G040803 or uce1 or GRMZM2G040803 or GRMZM2G033521 or GRMZM2G040803 or GRMZM2G411536 or GRMZM2G040803 or GRMZM2G351387 or GRMZM2G040803 or GRMZM2G115000 or GRMZM2G040803 or GRMZM2G376085 or GRMZM2G040803 or GRMZM2G135713 or GRMZM2G040803 or GRMZM2G027375 or GRMZM2G040803 or GRMZM2G152461 or GRMZM2G040803 or GRMZM2G013776 or GRMZM2G040803 or GRMZM2G092128 or GRMZM2G040803 or GRMZM2G314412 or GRMZM2G040803 or GRMZM2G389789 or GRMZM2G040803 or GRMZM2G018059 or GRMZM2G040803 or GRMZM2G361100 or GRMZM2G040803 or GRMZM2G098128 or GRMZM2G040803 or GRMZM2G021299 or GRMZM2G040803 or GRMZM2G425965 or GRMZM2G040803 or GRMZM2G080439 or GRMZM2G040803 or GRMZM2G007486 or GRMZM2G040803 or GRMZM2G476914 or GRMZM2G040803 or GRMZM2G055052 or GRMZM2G040803 or GRMZM5G891990 or GRMZM2G040803 or GRMZM2G030805 or GRMZM2G040803 or GRMZM2G046848 or GRMZM2G040803 or GRMZM2G373329 or GRMZM2G040803 or GRMZM2G069070 or GRMZM2G040803 or GRMZM2G092652 or GRMZM2G040803 or GRMZM2G136313 or GRMZM2G040803 or GRMZM5G893055 or GRMZM2G040803 or GRMZM2G037698 or GRMZM2G040803 or GRMZM2G000540 or GRMZM2G040803 or GRMZM2G160304 or GRMZM2G150489 or GRMZM2G069215 or GRMZM2G150489 or GRMZM2G148249 or GRMZM2G150489 or GRMZM2G307567 or GRMZM2G150489 or GRMZM2G025214 or GRMZM2G150489 or GRMZM2G010488 or GRMZM2G150489 or GRMZM2G349344 or GRMZM2G150489 or AY542798.1_FGP003 or GRMZM2G150489 or GRMZM2G032821 or GRMZM2G150489 or GRMZM2G085691 or GRMZM2G150489 or GRMZM2G031624 or GRMZM2G150489 or GRMZM2G063394 or GRMZM2G150489 or GRMZM2G331368 or GRMZM2G150489 or GRMZM2G145123 or GRMZM2G150489 or GRMZM2G304010 or GRMZM2G150489 or GRMZM2G152857 or GRMZM2G150489 or GRMZM2G059042 or GRMZM2G150489 or GRMZM2G135629 or GRMZM2G150489 or GRMZM2G169690 or GRMZM2G150489 or GRMZM5G855994 or GRMZM2G150489 or GRMZM2G406758 or GRMZM2G150489 or GRMZM2G002227 or GRMZM2G150489 or GRMZM2G433433 or GRMZM2G150489 or GRMZM2G452016 or GRMZM2G150489 or GRMZM2G065612 or GRMZM2G150489 or GRMZM2G099648 or GRMZM2G150489 or GRMZM2G305822 or GRMZM2G150489 or GRMZM2G075104 or GRMZM2G150489 or GRMZM2G402015 or GRMZM2G150489 or GRMZM2G152919 or GRMZM2G150489 or GRMZM2G001024 or GRMZM2G150489 or GRMZM2G328988 or GRMZM2G150489 or AC197705.4_FGP006 or GRMZM2G150489 or GRMZM2G141922 or GRMZM2G150489 or GRMZM2G339151 or GRMZM2G150489 or GRMZM5G821267 or GRMZM2G150489 or GRMZM2G019777 or GRMZM2G150489 or GRMZM2G027131 or GRMZM2G150489 or AC191534.3_FGP003 or GRMZM2G150489 or GRMZM2G312110 or GRMZM2G150489 or GRMZM2G461586 or GRMZM2G150489 or GRMZM2G315431 or GRMZM2G150489 or GRMZM2G100090 or GRMZM2G150489 or GRMZM2G092550 or GRMZM2G150489 or GRMZM2G181378 or GRMZM2G150489 or AC233865.1_FGP004 or GRMZM2G150489 or GRMZM2G057436 or GRMZM2G150489 or GRMZM2G104769 or GRMZM2G150489 or GRMZM2G380619 or GRMZM2G150489 or GRMZM2G124297 or GRMZM2G150489 or GRMZM2G069162 or GRMZM2G150489 or GRMZM2G461447 or GRMZM2G150489 or GRMZM2G129431 or GRMZM2G150489 or GRMZM2G034622 or GRMZM2G150489 or GRMZM2G435979 or GRMZM2G150489 or GRMZM2G095887 or GRMZM2G150489 or GRMZM2G073310 or GRMZM2G150489 or GRMZM2G035601 or GRMZM2G150489 or GRMZM2G125034 or GRMZM2G150489 or GRMZM2G090190 or GRMZM2G150489 or GRMZM2G461948 or GRMZM2G150489 or GRMZM2G324540 or GRMZM2G150489 or GRMZM2G389462 or GRMZM2G150489 or GRMZM2G132671 or GRMZM2G150489 or GRMZM2G160370 or GRMZM2G150489 or GRMZM2G062499 or GRMZM2G150489 or GRMZM2G037314 or GRMZM2G150489 or GRMZM2G071484 or GRMZM2G150489 or GRMZM2G303964 or GRMZM2G150489 or GRMZM2G041141 or GRMZM2G150489 or GRMZM2G169994 or GRMZM2G150489 or GRMZM2G168980 or GRMZM2G150489 or GRMZM2G050734 or GRMZM2G150489 or GRMZM2G151204 or GRMZM2G150489 or GRMZM2G104920 or GRMZM2G150489 or GRMZM2G128131 or GRMZM2G150489 or GRMZM2G025037 or GRMZM2G150489 or GRMZM2G053511 or GRMZM2G150489 or GRMZM2G475702 or GRMZM2G150489 or GRMZM2G127690 or GRMZM2G150489 or GRMZM5G811633 or GRMZM2G150489 or GRMZM2G310410 or GRMZM2G150489 or GRMZM2G127524 or GRMZM2G150489 or GRMZM2G471733 or GRMZM2G150489 or GRMZM2G017852 or GRMZM2G150489 or GRMZM2G101754 or GRMZM2G150489 or GRMZM2G126795 or GRMZM2G150489 or GRMZM2G020196 or GRMZM2G150489 or GRMZM2G301512 or GRMZM2G150489 or GRMZM2G153127 or GRMZM2G150489 or GRMZM2G541193 or GRMZM2G150489 or GRMZM2G438938 or GRMZM2G150489 or GRMZM2G400439 or GRMZM2G150489 or GRMZM2G013971 or GRMZM2G150489 or GRMZM2G081912 or GRMZM2G150489 or uce1 or GRMZM2G150489 or GRMZM2G033521 or GRMZM2G150489 or GRMZM2G411536 or GRMZM2G150489 or GRMZM2G351387 or GRMZM2G150489 or GRMZM2G115000 or GRMZM2G150489 or GRMZM2G376085 or GRMZM2G150489 or GRMZM2G135713 or GRMZM2G150489 or GRMZM2G027375 or GRMZM2G150489 or GRMZM2G152461 or GRMZM2G150489 or GRMZM2G013776 or GRMZM2G150489 or GRMZM2G092128 or GRMZM2G150489 or GRMZM2G314412 or GRMZM2G150489 or GRMZM2G389789 or GRMZM2G150489 or GRMZM2G018059 or GRMZM2G150489 or GRMZM2G361100 or GRMZM2G150489 or GRMZM2G098128 or GRMZM2G150489 or GRMZM2G021299 or GRMZM2G150489 or GRMZM2G425965 or GRMZM2G150489 or GRMZM2G080439 or GRMZM2G150489 or GRMZM2G007486 or GRMZM2G150489 or GRMZM2G476914 or GRMZM2G150489 or GRMZM2G055052 or GRMZM2G150489 or GRMZM5G891990 or GRMZM2G150489 or GRMZM2G030805 or GRMZM2G150489 or GRMZM2G046848 or GRMZM2G150489 or GRMZM2G373329 or GRMZM2G150489 or GRMZM2G069070 or GRMZM2G150489 or GRMZM2G092652 or GRMZM2G150489 or GRMZM2G136313 or GRMZM2G150489 or GRMZM5G893055 or GRMZM2G150489 or GRMZM2G037698 or GRMZM2G150489 or GRMZM2G000540 or GRMZM2G150489 or GRMZM2G160304 or GRMZM2G069215 or GRMZM2G148249 or GRMZM2G069215 or GRMZM2G307567 or GRMZM2G069215 or GRMZM2G025214 or GRMZM2G069215 or GRMZM2G010488 or GRMZM2G069215 or GRMZM2G349344 or GRMZM2G069215 or AY542798.1_FGP003 or GRMZM2G069215 or GRMZM2G032821 or GRMZM2G069215 or GRMZM2G085691 or GRMZM2G069215 or GRMZM2G031624 or GRMZM2G069215 or GRMZM2G063394 or GRMZM2G069215 or GRMZM2G331368 or GRMZM2G069215 or GRMZM2G145123 or GRMZM2G069215 or GRMZM2G304010 or GRMZM2G069215 or GRMZM2G152857 or GRMZM2G069215 or GRMZM2G059042 or GRMZM2G069215 or GRMZM2G135629 or GRMZM2G069215 or GRMZM2G169690 or GRMZM2G069215 or GRMZM5G855994 or GRMZM2G069215 or GRMZM2G406758 or GRMZM2G069215 or GRMZM2G002227 or GRMZM2G069215 or GRMZM2G433433 or GRMZM2G069215 or GRMZM2G452016 or GRMZM2G069215 or GRMZM2G065612 or GRMZM2G069215 or GRMZM2G099648 or GRMZM2G069215 or GRMZM2G305822 or GRMZM2G069215 or GRMZM2G075104 or GRMZM2G069215 or GRMZM2G402015 or GRMZM2G069215 or GRMZM2G152919 or GRMZM2G069215 or GRMZM2G001024 or GRMZM2G069215 or GRMZM2G328988 or GRMZM2G069215 or AC197705.4_FGP006 or GRMZM2G069215 or GRMZM2G141922 or GRMZM2G069215 or GRMZM2G339151 or GRMZM2G069215 or GRMZM5G821267 or GRMZM2G069215 or GRMZM2G019777 or GRMZM2G069215 or GRMZM2G027131 or GRMZM2G069215 or AC191534.3_FGP003 or GRMZM2G069215 or GRMZM2G312110 or GRMZM2G069215 or GRMZM2G461586 or GRMZM2G069215 or GRMZM2G315431 or GRMZM2G069215 or GRMZM2G100090 or GRMZM2G069215 or GRMZM2G092550 or GRMZM2G069215 or GRMZM2G181378 or GRMZM2G069215 or AC233865.1_FGP004 or GRMZM2G069215 or GRMZM2G057436 or GRMZM2G069215 or GRMZM2G104769 or GRMZM2G069215 or GRMZM2G380619 or GRMZM2G069215 or GRMZM2G124297 or GRMZM2G069215 or GRMZM2G069162 or GRMZM2G069215 or GRMZM2G461447 or GRMZM2G069215 or GRMZM2G129431 or GRMZM2G069215 or GRMZM2G034622 or GRMZM2G069215 or GRMZM2G435979 or GRMZM2G069215 or GRMZM2G095887 or GRMZM2G069215 or GRMZM2G073310 or GRMZM2G069215 or GRMZM2G035601 or GRMZM2G069215 or GRMZM2G125034 or GRMZM2G069215 or GRMZM2G090190 or GRMZM2G069215 or GRMZM2G461948 or GRMZM2G069215 or GRMZM2G324540 or GRMZM2G069215 or GRMZM2G389462 or GRMZM2G069215 or GRMZM2G132671 or GRMZM2G069215 or GRMZM2G160370 or GRMZM2G069215 or GRMZM2G062499 or GRMZM2G069215 or GRMZM2G037314 or GRMZM2G069215 or GRMZM2G071484 or GRMZM2G069215 or GRMZM2G303964 or GRMZM2G069215 or GRMZM2G041141 or GRMZM2G069215 or GRMZM2G169994 or GRMZM2G069215 or GRMZM2G168980 or GRMZM2G069215 or GRMZM2G050734 or GRMZM2G069215 or GRMZM2G151204 or GRMZM2G069215 or GRMZM2G104920 or GRMZM2G069215 or GRMZM2G128131 or GRMZM2G069215 or GRMZM2G025037 or GRMZM2G069215 or GRMZM2G053511 or GRMZM2G069215 or GRMZM2G475702 or GRMZM2G069215 or GRMZM2G127690 or GRMZM2G069215 or GRMZM5G811633 or GRMZM2G069215 or GRMZM2G310410 or GRMZM2G069215 or GRMZM2G127524 or GRMZM2G069215 or GRMZM2G471733 or GRMZM2G069215 or GRMZM2G017852 or GRMZM2G069215 or GRMZM2G101754 or GRMZM2G069215 or GRMZM2G126795 or GRMZM2G069215 or GRMZM2G020196 or GRMZM2G069215 or GRMZM2G301512 or GRMZM2G069215 or GRMZM2G153127 or GRMZM2G069215 or GRMZM2G541193 or GRMZM2G069215 or GRMZM2G438938 or GRMZM2G069215 or GRMZM2G400439 or GRMZM2G069215 or GRMZM2G013971 or GRMZM2G069215 or GRMZM2G081912 or GRMZM2G069215 or uce1 or GRMZM2G069215 or GRMZM2G033521 or GRMZM2G069215 or GRMZM2G411536 or GRMZM2G069215 or GRMZM2G351387 or GRMZM2G069215 or GRMZM2G115000 or GRMZM2G069215 or GRMZM2G376085 or GRMZM2G069215 or GRMZM2G135713 or GRMZM2G069215 or GRMZM2G027375 or GRMZM2G069215 or GRMZM2G152461 or GRMZM2G069215 or GRMZM2G013776 or GRMZM2G069215 or GRMZM2G092128 or GRMZM2G069215 or GRMZM2G314412 or GRMZM2G069215 or GRMZM2G389789 or GRMZM2G069215 or GRMZM2G018059 or GRMZM2G069215 or GRMZM2G361100 or GRMZM2G069215 or GRMZM2G098128 or GRMZM2G069215 or GRMZM2G021299 or GRMZM2G069215 or GRMZM2G425965 or GRMZM2G069215 or GRMZM2G080439 or GRMZM2G069215 or GRMZM2G007486 or GRMZM2G069215 or GRMZM2G476914 or GRMZM2G069215 or GRMZM2G055052 or GRMZM2G069215 or GRMZM5G891990 or GRMZM2G069215 or GRMZM2G030805 or GRMZM2G069215 or GRMZM2G046848 or GRMZM2G069215 or GRMZM2G373329 or GRMZM2G069215 or GRMZM2G069070 or GRMZM2G069215 or GRMZM2G092652 or GRMZM2G069215 or GRMZM2G136313 or GRMZM2G069215 or GRMZM5G893055 or GRMZM2G069215 or GRMZM2G037698 or GRMZM2G069215 or GRMZM2G000540 or GRMZM2G069215 or GRMZM2G160304 or GRMZM2G148249 or GRMZM2G307567 or GRMZM2G148249 or GRMZM2G025214 or GRMZM2G148249 or GRMZM2G010488 or GRMZM2G148249 or GRMZM2G349344 or GRMZM2G148249 or AY542798.1_FGP003 or GRMZM2G148249 or GRMZM2G032821 or GRMZM2G148249 or GRMZM2G085691 or GRMZM2G148249 or GRMZM2G031624 or GRMZM2G148249 or GRMZM2G063394 or GRMZM2G148249 or GRMZM2G331368 or GRMZM2G148249 or GRMZM2G145123 or GRMZM2G148249 or GRMZM2G304010 or GRMZM2G148249 or GRMZM2G152857 or GRMZM2G148249 or GRMZM2G059042 or GRMZM2G148249 or GRMZM2G135629 or GRMZM2G148249 or GRMZM2G169690 or GRMZM2G148249 or GRMZM5G855994 or GRMZM2G148249 or GRMZM2G406758 or GRMZM2G148249 or GRMZM2G002227 or GRMZM2G148249 or GRMZM2G433433 or GRMZM2G148249 or GRMZM2G452016 or GRMZM2G148249 or GRMZM2G065612 or GRMZM2G148249 or GRMZM2G099648 or GRMZM2G148249 or GRMZM2G305822 or GRMZM2G148249 or GRMZM2G075104 or GRMZM2G148249 or GRMZM2G402015 or GRMZM2G148249 or GRMZM2G152919 or GRMZM2G148249 or GRMZM2G001024 or GRMZM2G148249 or GRMZM2G328988 or GRMZM2G148249 or AC197705.4_FGP006 or GRMZM2G148249 or GRMZM2G141922 or GRMZM2G148249 or GRMZM2G339151 or GRMZM2G148249 or GRMZM5G821267 or GRMZM2G148249 or GRMZM2G019777 or GRMZM2G148249 or GRMZM2G027131 or GRMZM2G148249 or AC191534.3_FGP003 or GRMZM2G148249 or GRMZM2G312110 or GRMZM2G148249 or GRMZM2G461586 or GRMZM2G148249 or GRMZM2G315431 or GRMZM2G148249 or GRMZM2G100090 or GRMZM2G148249 or GRMZM2G092550 or GRMZM2G148249 or GRMZM2G181378 or GRMZM2G148249 or AC233865.1_FGP004 or GRMZM2G148249 or GRMZM2G057436 or GRMZM2G148249 or GRMZM2G104769 or GRMZM2G148249 or GRMZM2G380619 or GRMZM2G148249 or GRMZM2G124297 or GRMZM2G148249 or GRMZM2G069162 or GRMZM2G148249 or GRMZM2G461447 or GRMZM2G148249 or GRMZM2G129431 or GRMZM2G148249 or GRMZM2G034622 or GRMZM2G148249 or GRMZM2G435979 or GRMZM2G148249 or GRMZM2G095887 or GRMZM2G148249 or GRMZM2G073310 or GRMZM2G148249 or GRMZM2G035601 or GRMZM2G148249 or GRMZM2G125034 or GRMZM2G148249 or GRMZM2G090190 or GRMZM2G148249 or GRMZM2G461948 or GRMZM2G148249 or GRMZM2G324540 or GRMZM2G148249 or GRMZM2G389462 or GRMZM2G148249 or GRMZM2G132671 or GRMZM2G148249 or GRMZM2G160370 or GRMZM2G148249 or GRMZM2G062499 or GRMZM2G148249 or GRMZM2G037314 or GRMZM2G148249 or GRMZM2G071484 or GRMZM2G148249 or GRMZM2G303964 or GRMZM2G148249 or GRMZM2G041141 or GRMZM2G148249 or GRMZM2G169994 or GRMZM2G148249 or GRMZM2G168980 or GRMZM2G148249 or GRMZM2G050734 or GRMZM2G148249 or GRMZM2G151204 or GRMZM2G148249 or GRMZM2G104920 or GRMZM2G148249 or GRMZM2G128131 or GRMZM2G148249 or GRMZM2G025037 or GRMZM2G148249 or GRMZM2G053511 or GRMZM2G148249 or GRMZM2G475702 or GRMZM2G148249 or GRMZM2G127690 or GRMZM2G148249 or GRMZM5G811633 or GRMZM2G148249 or GRMZM2G310410 or GRMZM2G148249 or GRMZM2G127524 or GRMZM2G148249 or GRMZM2G471733 or GRMZM2G148249 or GRMZM2G017852 or GRMZM2G148249 or GRMZM2G101754 or GRMZM2G148249 or GRMZM2G126795 or GRMZM2G148249 or GRMZM2G020196 or GRMZM2G148249 or GRMZM2G301512 or GRMZM2G148249 or GRMZM2G153127 or GRMZM2G148249 or GRMZM2G541193 or GRMZM2G148249 or GRMZM2G438938 or GRMZM2G148249 or GRMZM2G400439 or GRMZM2G148249 or GRMZM2G013971 or GRMZM2G148249 or GRMZM2G081912 or GRMZM2G148249 or uce1 or GRMZM2G148249 or GRMZM2G033521 or GRMZM2G148249 or GRMZM2G411536 or GRMZM2G148249 or GRMZM2G351387 or GRMZM2G148249 or GRMZM2G115000 or GRMZM2G148249 or GRMZM2G376085 or GRMZM2G148249 or GRMZM2G135713 or GRMZM2G148249 or GRMZM2G027375 or GRMZM2G148249 or GRMZM2G152461 or GRMZM2G148249 or GRMZM2G013776 or GRMZM2G148249 or GRMZM2G092128 or GRMZM2G148249 or GRMZM2G314412 or GRMZM2G148249 or GRMZM2G389789 or GRMZM2G148249 or GRMZM2G018059 or GRMZM2G148249 or GRMZM2G361100 or GRMZM2G148249 or GRMZM2G098128 or GRMZM2G148249 or GRMZM2G021299 or GRMZM2G148249 or GRMZM2G425965 or GRMZM2G148249 or GRMZM2G080439 or GRMZM2G148249 or GRMZM2G007486 or GRMZM2G148249 or GRMZM2G476914 or GRMZM2G148249 or GRMZM2G055052 or GRMZM2G148249 or GRMZM5G891990 or GRMZM2G148249 or GRMZM2G030805 or GRMZM2G148249 or GRMZM2G046848 or GRMZM2G148249 or GRMZM2G373329 or GRMZM2G148249 or GRMZM2G069070 or GRMZM2G148249 or GRMZM2G092652 or GRMZM2G148249 or GRMZM2G136313 or GRMZM2G148249 or GRMZM5G893055 or GRMZM2G148249 or GRMZM2G037698 or GRMZM2G148249 or GRMZM2G000540 or GRMZM2G148249 or GRMZM2G160304 or GRMZM2G307567 or GRMZM2G025214 or GRMZM2G307567 or GRMZM2G010488 or GRMZM2G307567 or GRMZM2G349344 or GRMZM2G307567 or AY542798.1_FGP003 or GRMZM2G307567 or GRMZM2G032821 or GRMZM2G307567 or GRMZM2G085691 or GRMZM2G307567 or GRMZM2G031624 or GRMZM2G307567 or GRMZM2G063394 or GRMZM2G307567 or GRMZM2G331368 or GRMZM2G307567 or GRMZM2G145123 or GRMZM2G307567 or GRMZM2G304010 or GRMZM2G307567 or GRMZM2G152857 or GRMZM2G307567 or GRMZM2G059042 or GRMZM2G307567 or GRMZM2G135629 or GRMZM2G307567 or GRMZM2G169690 or GRMZM2G307567 or GRMZM5G855994 or GRMZM2G307567 or GRMZM2G406758 or GRMZM2G307567 or GRMZM2G002227 or GRMZM2G307567 or GRMZM2G433433 or GRMZM2G307567 or GRMZM2G452016 or GRMZM2G307567 or GRMZM2G065612 or GRMZM2G307567 or GRMZM2G099648 or GRMZM2G307567 or GRMZM2G305822 or GRMZM2G307567 or GRMZM2G075104 or GRMZM2G307567 or GRMZM2G402015 or GRMZM2G307567 or GRMZM2G152919 or GRMZM2G307567 or GRMZM2G001024 or GRMZM2G307567 or GRMZM2G328988 or GRMZM2G307567 or AC197705.4_FGP006 or GRMZM2G307567 or GRMZM2G141922 or GRMZM2G307567 or GRMZM2G339151 or GRMZM2G307567 or GRMZM5G821267 or GRMZM2G307567 or GRMZM2G019777 or GRMZM2G307567 or GRMZM2G027131 or GRMZM2G307567 or AC191534.3_FGP003 or GRMZM2G307567 or GRMZM2G312110 or GRMZM2G307567 or GRMZM2G461586 or GRMZM2G307567 or GRMZM2G315431 or GRMZM2G307567 or GRMZM2G100090 or GRMZM2G307567 or GRMZM2G092550 or GRMZM2G307567 or GRMZM2G181378 or GRMZM2G307567 or AC233865.1_FGP004 or GRMZM2G307567 or GRMZM2G057436 or GRMZM2G307567 or GRMZM2G104769 or GRMZM2G307567 or GRMZM2G380619 or GRMZM2G307567 or GRMZM2G124297 or GRMZM2G307567 or GRMZM2G069162 or GRMZM2G307567 or GRMZM2G461447 or GRMZM2G307567 or GRMZM2G129431 or GRMZM2G307567 or GRMZM2G034622 or GRMZM2G307567 or GRMZM2G435979 or GRMZM2G307567 or GRMZM2G095887 or GRMZM2G307567 or GRMZM2G073310 or GRMZM2G307567 or GRMZM2G035601 or GRMZM2G307567 or GRMZM2G125034 or GRMZM2G307567 or GRMZM2G090190 or GRMZM2G307567 or GRMZM2G461948 or GRMZM2G307567 or GRMZM2G324540 or GRMZM2G307567 or GRMZM2G389462 or GRMZM2G307567 or GRMZM2G132671 or GRMZM2G307567 or GRMZM2G160370 or GRMZM2G307567 or GRMZM2G062499 or GRMZM2G307567 or GRMZM2G037314 or GRMZM2G307567 or GRMZM2G071484 or GRMZM2G307567 or GRMZM2G303964 or GRMZM2G307567 or GRMZM2G041141 or GRMZM2G307567 or GRMZM2G169994 or GRMZM2G307567 or GRMZM2G168980 or GRMZM2G307567 or GRMZM2G050734 or GRMZM2G307567 or GRMZM2G151204 or GRMZM2G307567 or GRMZM2G104920 or GRMZM2G307567 or GRMZM2G128131 or GRMZM2G307567 or GRMZM2G025037 or GRMZM2G307567 or GRMZM2G053511 or GRMZM2G307567 or GRMZM2G475702 or GRMZM2G307567 or GRMZM2G127690 or GRMZM2G307567 or GRMZM5G811633 or GRMZM2G307567 or GRMZM2G310410 or GRMZM2G307567 or GRMZM2G127524 or GRMZM2G307567 or GRMZM2G471733 or GRMZM2G307567 or GRMZM2G017852 or GRMZM2G307567 or GRMZM2G101754 or GRMZM2G307567 or GRMZM2G126795 or GRMZM2G307567 or GRMZM2G020196 or GRMZM2G307567 or GRMZM2G301512 or GRMZM2G307567 or GRMZM2G153127 or GRMZM2G307567 or GRMZM2G541193 or GRMZM2G307567 or GRMZM2G438938 or GRMZM2G307567 or GRMZM2G400439 or GRMZM2G307567 or GRMZM2G013971 or GRMZM2G307567 or GRMZM2G081912 or GRMZM2G307567 or uce1 or GRMZM2G307567 or GRMZM2G033521 or GRMZM2G307567 or GRMZM2G411536 or GRMZM2G307567 or GRMZM2G351387 or GRMZM2G307567 or GRMZM2G115000 or GRMZM2G307567 or GRMZM2G376085 or GRMZM2G307567 or GRMZM2G135713 or GRMZM2G307567 or GRMZM2G027375 or GRMZM2G307567 or GRMZM2G152461 or GRMZM2G307567 or GRMZM2G013776 or GRMZM2G307567 or GRMZM2G092128 or GRMZM2G307567 or GRMZM2G314412 or GRMZM2G307567 or GRMZM2G389789 or GRMZM2G307567 or GRMZM2G018059 or GRMZM2G307567 or GRMZM2G361100 or GRMZM2G307567 or GRMZM2G098128 or GRMZM2G307567 or GRMZM2G021299 or GRMZM2G307567 or GRMZM2G425965 or GRMZM2G307567 or GRMZM2G080439 or GRMZM2G307567 or GRMZM2G007486 or GRMZM2G307567 or

(continued) GRMZM2G476914 or GRMZM2G307567 or GRMZM2G055052 or GRMZM2G307567 or GRMZM5G891990 or GRMZM2G307567 or GRMZM2G030805 or GRMZM2G307567 or GRMZM2G046848 or GRMZM2G307567 or GRMZM2G373329 or GRMZM2G307567 or GRMZM2G069070 or GRMZM2G307567 or GRMZM2G092652 or GRMZM2G307567 or GRMZM2G136313 or GRMZM2G307567 or GRMZM5G893055 or GRMZM2G307567 or GRMZM2G037698 or GRMZM2G307567 or GRMZM2G000540 or GRMZM2G307567 or GRMZM2G160304 or GRMZM2G025214 or GRMZM2G010488 or GRMZM2G025214 or GRMZM2G349344 or GRMZM2G025214 or AY542798.1_FGP003 or GRMZM2G025214 or GRMZM2G032821 or GRMZM2G025214 or GRMZM2G085691 or GRMZM2G025214 or GRMZM2G031624 or GRMZM2G025214 or GRMZM2G063394 or GRMZM2G025214 or GRMZM2G331368 or GRMZM2G025214 or GRMZM2G145123 or GRMZM2G025214 or GRMZM2G304010 or GRMZM2G025214 or GRMZM2G152857 or GRMZM2G025214 or GRMZM2G059042 or GRMZM2G025214 or GRMZM2G135629 or GRMZM2G025214 or GRMZM2G169690 or GRMZM2G025214 or GRMZM5G855994 or GRMZM2G025214 or GRMZM2G406758 or GRMZM2G025214 or GRMZM2G002227 or GRMZM2G025214 or GRMZM2G433433 or GRMZM2G025214 or GRMZM2G452016

2976. Ubiquitin-C-terminal-thiolester hydrolase (rev) (R02418[c]_REV)
   Thiol + Ubiquitin -> H2O + Ubiquitin C-Terminal Thiolester  (cytosol)
   Genes: GRMZM2G154621 or GRMZM2G376074 or GRMZM2G154621 or GRMZM2G071441 or GRMZM2G154621 or GRMZM2G147667 or GRMZM2G154621 or GRMZM2G451357 or GRMZM2G154621 or GRMZM2G106222 or GRMZM2G154621 or GRMZM2G164418 or GRMZM2G154621 or GRMZM2G016323 or GRMZM2G154621 or GRMZM2G072146 or GRMZM2G154621 or GRMZM2G049568 or GRMZM2G154621 or GRMZM2G113821 or GRMZM2G154621 or GRMZM2G036186 or GRMZM2G154621 or GRMZM2G009655 or GRMZM2G154621 or GRMZM2G173119 or GRMZM2G154621 or GRMZM2G447056 or GRMZM2G376074 or GRMZM2G071441 or GRMZM2G376074 or GRMZM2G147667 or GRMZM2G376074 or GRMZM2G451357 or GRMZM2G376074 or GRMZM2G106222 or GRMZM2G376074 or GRMZM2G164418 or GRMZM2G376074 or GRMZM2G016323 or GRMZM2G376074 or GRMZM2G072146 or GRMZM2G376074 or GRMZM2G049568 or GRMZM2G376074 or GRMZM2G113821 or GRMZM2G376074 or GRMZM2G036186 or GRMZM2G376074 or GRMZM2G009655 or GRMZM2G376074 or GRMZM2G173119 or GRMZM2G376074 or GRMZM2G447056 or GRMZM2G071441 or GRMZM2G147667 or GRMZM2G071441 or GRMZM2G451357 or GRMZM2G071441 or GRMZM2G106222 or GRMZM2G071441 or GRMZM2G164418 or GRMZM2G071441 or GRMZM2G016323 or GRMZM2G071441 or GRMZM2G072146 or GRMZM2G071441 or GRMZM2G049568 or GRMZM2G071441 or GRMZM2G113821 or GRMZM2G071441 or GRMZM2G036186 or GRMZM2G071441 or GRMZM2G009655 or GRMZM2G071441 or GRMZM2G173119 or GRMZM2G071441 or GRMZM2G447056 or GRMZM2G147667 or GRMZM2G451357 or GRMZM2G147667 or GRMZM2G106222 or GRMZM2G147667 or GRMZM2G164418 or GRMZM2G147667 or GRMZM2G016323 or GRMZM2G147667 or GRMZM2G072146 or GRMZM2G147667 or GRMZM2G049568 or GRMZM2G147667 or GRMZM2G113821 or GRMZM2G147667 or GRMZM2G036186 or GRMZM2G147667 or GRMZM2G009655 or GRMZM2G147667 or GRMZM2G173119 or GRMZM2G147667 or GRMZM2G447056 or GRMZM2G451357 or GRMZM2G106222 or GRMZM2G451357 or GRMZM2G164418 or GRMZM2G451357 or GRMZM2G016323 or GRMZM2G451357 or GRMZM2G072146 or GRMZM2G451357 or GRMZM2G049568 or GRMZM2G451357 or GRMZM2G113821 or GRMZM2G451357 or GRMZM2G036186 or GRMZM2G451357 or GRMZM2G009655 or GRMZM2G451357 or GRMZM2G173119 or GRMZM2G451357 or GRMZM2G447056 or GRMZM2G106222 or GRMZM2G164418 or GRMZM2G106222 or GRMZM2G016323 or GRMZM2G106222 or GRMZM2G072146 or GRMZM2G106222 or GRMZM2G049568 or GRMZM2G106222 or GRMZM2G113821 or GRMZM2G106222 or GRMZM2G036186 or GRMZM2G106222 or GRMZM2G009655 or GRMZM2G106222 or GRMZM2G173119 or GRMZM2G106222 or GRMZM2G447056 or GRMZM2G164418 or GRMZM2G016323 or GRMZM2G164418 or GRMZM2G072146 or GRMZM2G164418 or GRMZM2G049568 or GRMZM2G164418 or GRMZM2G113821 or GRMZM2G164418 or GRMZM2G036186 or GRMZM2G164418 or GRMZM2G009655 or GRMZM2G164418 or GRMZM2G173119 or GRMZM2G164418 or GRMZM2G447056 or GRMZM2G016323 or GRMZM2G072146 or GRMZM2G016323 or GRMZM2G049568 or GRMZM2G016323 or GRMZM2G113821 or GRMZM2G016323 or GRMZM2G036186 or GRMZM2G016323 or GRMZM2G009655 or GRMZM2G016323 or GRMZM2G173119 or GRMZM2G016323 or GRMZM2G447056 or GRMZM2G072146 or GRMZM2G049568 or GRMZM2G072146 or GRMZM2G113821 or GRMZM2G072146 or GRMZM2G036186 or GRMZM2G072146 or GRMZM2G009655 or GRMZM2G072146 or GRMZM2G173119 or GRMZM2G072146 or GRMZM2G447056 or GRMZM2G049568 or GRMZM2G113821 or GRMZM2G049568 or GRMZM2G036186 or GRMZM2G049568 or GRMZM2G009655 or GRMZM2G049568 or GRMZM2G173119 or GRMZM2G049568 or GRMZM2G447056 or GRMZM2G113821 or GRMZM2G036186 or GRMZM2G113821 or GRMZM2G009655 or GRMZM2G113821 or GRMZM2G173119 or GRMZM2G113821 or GRMZM2G447056 or GRMZM2G036186 or GRMZM2G009655 or GRMZM2G036186 or GRMZM2G173119 or GRMZM2G036186 or GRMZM2G447056 or GRMZM2G009655 or GRMZM2G173119 or GRMZM2G009655 or GRMZM2G447056 or GRMZM2G173119 or GRMZM2G447056